Cardiolipin Biosynthesis CL(18:0/22:5(7Z,10Z,13Z,16Z,19Z)/18:1(9Z)/18:1(11Z)) (SMP0093814, PW094835)

Organism: Rattus norvegicus
Category: Metabolic

Description:
Cardiolipin (CL) is an important component of the inner mitochondrial membrane where it constitutes about 20% of the total lipid composition. It is essential for the optimal function of numerous enzymes that are involved in mitochondrial energy metabolism (Wikipedia). Cardiolipin biosynthesis occurs mainly in the mitochondria, but there also exists an alternative synthesis route for CDP-diacylglycerol that takes place in the endoplasmic reticulum. This second route may supplement this pathway. All membrane-localized enzymes are coloured dark green in the image. First, dihydroxyacetone phosphate (or glycerone phosphate) from glycolysis is used by the cytosolic enzyme glycerol-3-phosphate dehydrogenase [NAD(+)] to synthesize sn-glycerol 3-phosphate. Second, the mitochondrial outer membrane enzyme glycerol-3-phosphate acyltransferase esterifies an acyl-group to the sn-1 position of sn-glycerol 3-phosphate to form 1-acyl-sn-glycerol 3-phosphate (lysophosphatidic acid or LPA). Third, the enzyme 1-acyl-sn-glycerol-3-phosphate acyltransferase converts LPA into phosphatidic acid (PA or 1,2-diacyl-sn-glycerol 3-phosphate) by esterifying an acyl-group to the sn-2 position of the glycerol backbone. PA is then transferred to the inner mitochondrial membrane to continue cardiolipin synthesis. Fourth, magnesium-dependent phosphatidate cytidylyltransferase catalyzes the conversion of PA into CDP-diacylglycerol. Fifth, CDP-diacylglycerol--glycerol-3-phosphate 3-phosphatidyltransferase synthesizes phosphatidylglycerophosphate (PGP). Sixth, phosphatidylglycerophosphatase and protein-tyrosine phosphatase dephosphorylates PGP to form phosphatidylglycerol (PG). Last, cardiolipin synthase catalyzes the synthesis of cardiolipin by transferring a phosphatidyl group from a second CDP-diacylglycerol to PG. It requires a divalent metal cation cofactor.

Reactions:
1. NADH + Dihydroxyacetone phosphate + Hydrogen Ion => NAD + Glycerol 3-phosphate; catalyst: Glycerol-3-phosphate dehydrogenase [NAD(+)], cytoplasmic (Gpd1l)
2. Stearoyl-CoA + Glycerol 3-phosphate => Coenzyme A + LPA(18:0/0:0); catalyst: Glycerol-3-phosphate acyltransferase 2, mitochondrial (Gpat2)
3. Clupanodonoyl-CoA + LPA(18:0/0:0) => Coenzyme A + PA(18:0/22:5(7Z,10Z,13Z,16Z,19Z)); catalyst: 1-acylglycerol-3-phosphate O-acyltransferase 1
4. Transport: PA(18:0/22:5(7Z,10Z,13Z,16Z,19Z)) [Mitochondrial Outer Membrane] => PA(18:0/22:5(7Z,10Z,13Z,16Z,19Z)) [Mitochondrial Inner Membrane]
5. PA(18:0/22:5(7Z,10Z,13Z,16Z,19Z)) + Cytidine triphosphate => CDP-DG(18:0/22:5(7Z,10Z,13Z,16Z,19Z)) + Pyrophosphate; catalyst: Phosphatidate cytidylyltransferase (Cds2); EC 2.7.7.41
6. CDP-DG(18:0/22:5(7Z,10Z,13Z,16Z,19Z)) + Glycerol 3-phosphate => Cytidine monophosphate + PGP(18:0/22:5(7Z,10Z,13Z,16Z,19Z)); catalyst: CDP-diacylglycerol--glycerol-3-phosphate 3-phosphatidyltransferase (Pgs1); EC 2.7.8.5
7. Water + PGP(18:0/22:5(7Z,10Z,13Z,16Z,19Z)) => PG(18:0/22:5(7Z,10Z,13Z,16Z,19Z)) + Phosphate; catalyst: Phosphatidylglycerophosphatase and protein-tyrosine phosphatase 1 (Ptpmt1)
8. PG(18:0/22:5(7Z,10Z,13Z,16Z,19Z)) + CDP-DG(18:1(9Z)/18:1(11Z)) => Cytidine monophosphate + CL(18:0/22:5(7Z,10Z,13Z,16Z,19Z)/18:1(9Z)/18:1(11Z)); catalyst: Cardiolipin synthase (CMP-forming) (Crls1)

Linked pathways:
Glycolysis via Dihydroxyacetone phosphate

Proteins:
Phosphatidate cytidylyltransferase (Cds2, G3V8W2); Phosphatidylglycerophosphatase and protein-tyrosine phosphatase 1 (Ptpmt1, G3V7B6); CDP-diacylglycerol--glycerol-3-phosphate 3-phosphatidyltransferase (Pgs1, D4A5W8); Cardiolipin synthase (CMP-forming) (Crls1, Q5U2V5); Glycerol-3-phosphate dehydrogenase [NAD(+)] (Gpd1l, D3ZAP9); Glycerol-3-phosphate acyltransferase 2, mitochondrial (Gpat2, D3ZI76); 1-acylglycerol-3-phosphate O-acyltransferase 1

Metabolites:
CDP-DG(18:0/22:5(7Z,10Z,13Z,16Z,19Z)); CDP-DG(18:1(9Z)/18:1(11Z)); CL(18:0/22:5(7Z,10Z,13Z,16Z,19Z)/18:1(9Z)/18:1(11Z)); Clupanodonoyl-CoA; Coenzyme A; Cytidine monophosphate; Cytidine triphosphate; Dihydroxyacetone phosphate; Glycerol 3-phosphate; Hydrogen Ion; LPA(18:0/0:0); NAD; NADH; PA(18:0/22:5(7Z,10Z,13Z,16Z,19Z)); PG(18:0/22:5(7Z,10Z,13Z,16Z,19Z)); PGP(18:0/22:5(7Z,10Z,13Z,16Z,19Z)); Phosphate; Pyrophosphate; Stearoyl-CoA; Water